Pathway: Carbon metabolism - Thiohalobacter thiocyanaticus
KEGG pathway ttc01200
Organism: Thiohalobacter thiocyanaticus (Prokaryotes > Bacteria > other Gammaproteobacteria > Thiohalobacter)
The steps and any description are KEGG's general ones. This genome's genes are matched to them by orthology.
Class: Pathway map

Carbon metabolism is the most basic aspect of life. This map presents an overall view of central carbon metabolism, where the number of carbons is shown for each compound denoted by a circle, excluding a cofactor (CoA, CoM, THF, or THMPT) that is replaced by an asterisk. The map contains carbon utilization pathways of glycolysis (map00010), pentose phosphate pathway (map00030), and citrate cycle (map00020), and six known carbon fixation pathways (map00710 and map00720) as well as some pathways of methane metabolism (map00680). The six carbon fixation pathways are: (1) reductive pentose phosphate cycle (Calvin cycle) in plants and cyanobacteria that perform oxygenic photosynthesis, (2) reductive citrate cycle in photosynthetic green sulfur bacteria and some chemolithoautotrophs, (3) 3-hydroxypropionate bi-cycle in photosynthetic green nonsulfur bacteria, two variants of 4-hydroxybutyrate pathways in Crenarchaeota called (4) hydroxypropionate-hydroxybutyrate cycle and (5) dicarboxylate-hydroxybutyrate cycle, and (6) reductive acetyl-CoA pathway in methanogenic bacteria.

Glycolysis (Embden-Meyerhof pathway), glucose => pyruvate (module M00001, complete in this genome)
Step 1: alpha-D-Glucose => alpha-D-Glucose 6-phosphate. ATP + alpha-D-Glucose <=> ADP + alpha-D-Glucose 6-phosphate (R01786, EC 2.7.1.2). Catalysed by glucokinase: FOKN1_2883.
Step 2: alpha-D-Glucose 6-phosphate <=> D-Fructose 6-phosphate (R13199, EC 5.3.1.9). Catalysed by glucose-6-phosphate isomerase: FOKN1_0980.
Step 3: D-Fructose 6-phosphate => D-Fructose 1,6-bisphosphate. ATP + D-Fructose 6-phosphate <=> ADP + D-Fructose 1,6-bisphosphate (R00756, EC 2.7.1.11). Catalysed by ATP-dependent phosphofructokinase / diphosphate-dependent phosphofructokinase: FOKN1_0758.
Step 4: D-Fructose 1,6-bisphosphate <=> Glycerone phosphate + D-Glyceraldehyde 3-phosphate (R01068, EC 4.1.2.13). Catalysed by fructose-bisphosphate aldolase, class I: FOKN1_1891; fructose-bisphosphate aldolase, class II: FOKN1_2254, FOKN1_2979; fructose-bisphosphate aldolase, class I: FOKN1_1543.
Step 5: Glycerone phosphate <=> D-Glyceraldehyde 3-phosphate. D-Glyceraldehyde 3-phosphate <=> Glycerone phosphate (R01015, EC 5.3.1.1). Catalysed by triosephosphate isomerase (TIM): FOKN1_1705.
Step 6: D-Glyceraldehyde 3-phosphate <=> 3-Phospho-D-glyceroyl phosphate. D-Glyceraldehyde 3-phosphate + Orthophosphate + NAD+ <=> 3-Phospho-D-glyceroyl phosphate + NADH + H+ (R01061, EC 1.2.1.12). Catalysed by glyceraldehyde 3-phosphate dehydrogenase (phosphorylating): FOKN1_2982.
Step 7: 3-Phospho-D-glyceroyl phosphate <=> 3-Phospho-D-glycerate. ATP + 3-Phospho-D-glycerate <=> ADP + 3-Phospho-D-glyceroyl phosphate (R01512, EC 2.7.2.3). Catalysed by phosphoglycerate kinase: FOKN1_2981.
Step 8: 3-Phospho-D-glycerate <=> 2-Phospho-D-glycerate. 2-Phospho-D-glycerate <=> 3-Phospho-D-glycerate (R01518, EC 5.4.2.11, 5.4.2.12). Catalysed by 2,3-bisphosphoglycerate-dependent phosphoglycerate mutase: FOKN1_1120; 2,3-bisphosphoglycerate-independent phosphoglycerate mutase: FOKN1_0289.
Step 9: 2-Phospho-D-glycerate <=> Phosphoenolpyruvate. 2-Phospho-D-glycerate <=> Phosphoenolpyruvate + H2O (R00658, EC 4.2.1.11). Catalysed by enolase 1/2/3: FOKN1_2056.
Step 10: Phosphoenolpyruvate => Pyruvate. ATP + Pyruvate <=> ADP + Phosphoenolpyruvate (R00200, EC 2.7.1.40). Catalysed by pyruvate kinase: FOKN1_2980.

Pentose phosphate pathway, oxidative phase, glucose-6P => ribulose-5P (module M00006, complete in this genome)
Step 1: beta-D-Glucose 6-phosphate => D-Glucono-1,5-lactone 6-phosphate. beta-D-Glucose 6-phosphate + NADP+ <=> D-Glucono-1,5-lactone 6-phosphate + NADPH + H+ (R02736, EC 1.1.1.363, 1.1.1.49). Catalysed by glucose-6-phosphate 1-dehydrogenase: FOKN1_0979. Alternatively: beta-D-Glucose 6-phosphate + NAD+ <=> D-Glucono-1,5-lactone 6-phosphate + NADH + H+ (R10907, EC 1.1.1.363). Catalysed by glucose-6-phosphate 1-dehydrogenase: FOKN1_0979.
Step 2: D-Glucono-1,5-lactone 6-phosphate => 6-Phospho-D-gluconate. D-Glucono-1,5-lactone 6-phosphate + H2O <=> 6-Phospho-D-gluconate (R02035, EC 3.1.1.31). Catalysed by 6-phosphogluconolactonase: FOKN1_2882.
Step 3: 6-Phospho-D-gluconate => D-Ribulose 5-phosphate. 6-Phospho-D-gluconate + NADP+ <=> D-Ribulose 5-phosphate + CO2 + NADPH + H+ (R01528, EC 1.1.1.44). Catalysed by 6-phosphogluconate dehydrogenase: FOKN1_0978. Alternatively: 6-Phospho-D-gluconate + NAD+ <=> D-Ribulose 5-phosphate + CO2 + NADH + H+ (R10221, EC 1.1.1.343). Catalysed by 6-phosphogluconate dehydrogenase: FOKN1_0978.

Glycine cleavage system (module M00621, complete in this genome)
Step 1: Glycine + Lipoylprotein <=> [Protein]-S8-aminomethyldihydrolipoyllysine + CO2 (R03425, EC 1.4.4.2). Catalysed by glycine cleavage system P protein (glycine dehydrogenase) subunit 1: FOKN1_2905; glycine cleavage system P protein (glycine dehydrogenase) subunit 2: FOKN1_2903.
Step 2: [Protein]-S8-aminomethyldihydrolipoyllysine + Tetrahydrofolate <=> Dihydrolipoylprotein + 5,10-Methylenetetrahydrofolate + Ammonia (R04125, EC 2.1.2.10). Catalysed by glycine cleavage system T protein (aminomethyltransferase): FOKN1_2907.
Step 3: Dihydrolipoylprotein => Lipoylprotein. Dihydrolipoylprotein + NAD+ <=> Lipoylprotein + NADH + H+ (R03815, EC 1.8.1.4). Catalysed by dihydrolipoyl dehydrogenase: FOKN1_1880, FOKN1_2561, FOKN1_3046.
Step 4: From the substrate of step 2: Glycine + Tetrahydrofolate => Ammonia + 5,10-Methylenetetrahydrofolate. Glycine + Tetrahydrofolate + NAD+ <=> 5,10-Methylenetetrahydrofolate + Ammonia + CO2 + NADH + H+ (R01221, EC 1.4.1.27). Catalysed by glycine cleavage system P protein (glycine dehydrogenase) subunit 1: FOKN1_2905; glycine cleavage system P protein (glycine dehydrogenase) subunit 2: FOKN1_2903; dihydrolipoyl dehydrogenase: FOKN1_1880, FOKN1_2561, FOKN1_3046; glycine cleavage system T protein (aminomethyltransferase): FOKN1_2907; glycine cleavage system H protein: FOKN1_2906.

Citrate cycle, first carbon oxidation, oxaloacetate => 2-oxoglutarate (module M00010, complete in this genome)
Step 1: Oxaloacetate + Acetyl-CoA <=> Citrate. Citrate + CoA <=> Acetyl-CoA + H2O + Oxaloacetate (R00351, EC 2.3.3.1). Catalysed by citrate synthase: FOKN1_1843, FOKN1_2755.
Step 2: Citrate => Isocitrate. Citrate <=> cis-Aconitate + H2O (R01325, EC 4.2.1.3). Catalysed by aconitate hydratase: FOKN1_1996. Then: Isocitrate <=> cis-Aconitate + H2O (R01900, EC 4.2.1.3). Catalysed by aconitate hydratase: FOKN1_1996. Alternatively: Citrate <=> Isocitrate (R01324, EC 4.2.1.3). Catalysed by aconitate hydratase: FOKN1_1996.
Step 3: Isocitrate => 2-Oxoglutarate. Isocitrate + NADP+ <=> Oxalosuccinate + NADPH + H+ (R01899, EC 1.1.1.42). Catalysed by isocitrate dehydrogenase: FOKN1_1658, FOKN1_1990. Then: Oxalosuccinate <=> 2-Oxoglutarate + CO2 (R00268, EC 1.1.1.42). Catalysed by isocitrate dehydrogenase: FOKN1_1658, FOKN1_1990. Alternatively: Isocitrate + NADP+ <=> 2-Oxoglutarate + CO2 + NADPH + H+ (R00267, EC 1.1.1.42). Catalysed by isocitrate dehydrogenase: FOKN1_1658, FOKN1_1990.

Pyruvate oxidation, pyruvate => acetyl-CoA (module M00307, complete in this genome)
Step 1: Pyruvate + Thiamin diphosphate => 2-(alpha-Hydroxyethyl)thiamine diphosphate. Pyruvate + Thiamin diphosphate <=> 2-(alpha-Hydroxyethyl)thiamine diphosphate + CO2 (R00014, EC 1.2.4.1). Catalysed by pyruvate dehydrogenase E1 component subunit alpha: FOKN1_2563; pyruvate dehydrogenase E1 component subunit beta: FOKN1_2562.
Step 2: 2-(alpha-Hydroxyethyl)thiamine diphosphate + Enzyme N6-(lipoyl)lysine <=> [Dihydrolipoyllysine-residue acetyltransferase] S-acetyldihydrolipoyllysine + Thiamin diphosphate (R03270, EC 1.2.4.1). Catalysed by pyruvate dehydrogenase E1 component subunit alpha: FOKN1_2563; pyruvate dehydrogenase E1 component subunit beta: FOKN1_2562.
Step 3: [Dihydrolipoyllysine-residue acetyltransferase] S-acetyldihydrolipoyllysine => Acetyl-CoA + Enzyme N6-(dihydrolipoyl)lysine. Reaction R02569. No gene is listed for this step.
- Alternative to steps 1-3: Pyruvate => Acetyl-CoA. Pyruvate + CoA + NAD+ <=> Acetyl-CoA + CO2 + NADH + H+ (R00209, EC 1.2.1.104). Catalysed by pyruvate dehydrogenase E1 component subunit alpha: FOKN1_2563; pyruvate dehydrogenase E1 component subunit beta: FOKN1_2562; dihydrolipoyl dehydrogenase: FOKN1_1880, FOKN1_2561, FOKN1_3046. Alternatively: 2 Reduced ferredoxin + Acetyl-CoA + CO2 + 2 H+ <=> 2 Oxidized ferredoxin + Pyruvate + CoA (R01196, EC 1.2.7.1). Catalysed by pyruvate-ferredoxin/flavodoxin oxidoreductase: FOKN1_1241. Alternatively: Pyruvate + CoA + Oxidized flavodoxin <=> Acetyl-CoA + CO2 + Reduced flavodoxin (R10866, EC 1.2.8.1). Catalysed by pyruvate-ferredoxin/flavodoxin oxidoreductase: FOKN1_1241.
Step 4: Enzyme N6-(dihydrolipoyl)lysine => Enzyme N6-(lipoyl)lysine. Enzyme N6-(dihydrolipoyl)lysine + NAD+ <=> Enzyme N6-(lipoyl)lysine + NADH + H+ (R07618, EC 1.8.1.4). Catalysed by dihydrolipoyl dehydrogenase: FOKN1_1880, FOKN1_2561, FOKN1_3046.

Reductive pentose phosphate cycle (Calvin cycle) (module M00165, partly present)
Step 1: CO2 + D-Ribulose 1,5-bisphosphate => 3-Phospho-D-glycerate. D-Ribulose 1,5-bisphosphate + CO2 + H2O <=> 2 3-Phospho-D-glycerate (R00024, EC 4.1.1.39). Catalysed by ribulose-bisphosphate carboxylase large chain: FOKN1_0494, FOKN1_0708; ribulose-bisphosphate carboxylase small chain: FOKN1_0495, FOKN1_0677, FOKN1_0709.
Step 2: 3-Phospho-D-glycerate <=> 3-Phospho-D-glyceroyl phosphate. Reaction R01512 (FOKN1_2981), as in step 7 of module M00001.
Step 3: 3-Phospho-D-glyceroyl phosphate <=> D-Glyceraldehyde 3-phosphate. Reaction R01061 (FOKN1_2982), as in step 6 of module M00001.
Step 4: D-Glyceraldehyde 3-phosphate <=> Glycerone phosphate. Reaction R01015 (FOKN1_1705), as in step 5 of module M00001.
Step 5: D-Glyceraldehyde 3-phosphate + Glycerone phosphate <=> D-Fructose 1,6-bisphosphate. Reaction R01068 (FOKN1_1891, FOKN1_2254, FOKN1_2979, FOKN1_1543), as in step 4 of module M00001.
Step 6: D-Fructose 1,6-bisphosphate => D-Fructose 6-phosphate. D-Fructose 1,6-bisphosphate + H2O <=> D-Fructose 6-phosphate + Orthophosphate (R00762, EC 3.1.3.11). Catalysed by fructose-1,6-bisphosphatase I: FOKN1_0852.
Step 7: D-Fructose 6-phosphate + D-Glyceraldehyde 3-phosphate <=> D-Erythrose 4-phosphate + D-Xylulose 5-phosphate (R01067, EC 2.2.1.1). Catalysed by transketolase: FOKN1_2983.
Step 8: D-Erythrose 4-phosphate + Glycerone phosphate => Sedoheptulose 1,7-bisphosphate. Sedoheptulose 1,7-bisphosphate <=> Glycerone phosphate + D-Erythrose 4-phosphate (R01829, EC 4.1.2.13). Catalysed by fructose-bisphosphate aldolase, class I: FOKN1_1891; fructose-bisphosphate aldolase, class II: FOKN1_2254, FOKN1_2979; fructose-bisphosphate aldolase, class I: FOKN1_1543.
Step 9: From the product of step 7: D-Erythrose 4-phosphate + D-Fructose 6-phosphate <=> Sedoheptulose 7-phosphate + D-Glyceraldehyde 3-phosphate. Reaction R08575. No gene is listed for this step.
Step 10: From the product of step 8: Sedoheptulose 1,7-bisphosphate => Sedoheptulose 7-phosphate. Reaction R01845. No gene is listed for this step.
Step 11: Sedoheptulose 7-phosphate + D-Glyceraldehyde 3-phosphate <=> D-Ribose 5-phosphate + D-Xylulose 5-phosphate (R01641, EC 2.2.1.1). Catalysed by transketolase: FOKN1_2983.
Step 12: D-Ribose 5-phosphate <=> D-Ribulose 5-phosphate (R01056, EC 5.3.1.6). Catalysed by ribose 5-phosphate isomerase A: FOKN1_2920.
Step 13: From the product of step 11: D-Xylulose 5-phosphate <=> D-Ribulose 5-phosphate. D-Ribulose 5-phosphate <=> D-Xylulose 5-phosphate (R01529, EC 5.1.3.1). Catalysed by ribulose-phosphate 3-epimerase: FOKN1_2940.
Step 14: D-Ribulose 5-phosphate => D-Ribulose 1,5-bisphosphate. Reaction R01523. No gene is listed for this step.

Reductive citrate cycle (Arnon-Buchanan cycle) (module M00173, partly present)
Step 1: Acetyl-CoA <=> Pyruvate. Reaction R01196 (FOKN1_1241), as in the alternative to steps 1-3 of module M00307. Alternatively: Reaction R10866 (FOKN1_1241), as in the alternative to steps 1-3 of module M00307.
Step 2: Pyruvate => Phosphoenolpyruvate. ATP + Pyruvate + H2O <=> AMP + Phosphoenolpyruvate + Orthophosphate (R00199, EC 2.7.9.2). Catalysed by pyruvate, water dikinase: FOKN1_2382.
Step 3: Phosphoenolpyruvate => Oxaloacetate. Orthophosphate + Oxaloacetate <=> H2O + Phosphoenolpyruvate + CO2 (R00345, EC 4.1.1.31). Catalysed by phosphoenolpyruvate carboxylase: FOKN1_0976.
- Alternative to steps 2-3: Pyruvate => Oxaloacetate. ATP + Pyruvate + HCO3- <=> ADP + Orthophosphate + Oxaloacetate (R00344, EC 6.4.1.1). Catalysed by pyruvate carboxylase subunit A: FOKN1_1830; pyruvate carboxylase subunit B: FOKN1_1828.
Step 4: Oxaloacetate <=> (S)-Malate. Reaction R00342. No gene is listed for this step.
Step 5: (S)-Malate <=> Fumarate. (S)-Malate <=> Fumarate + H2O (R01082, EC 4.2.1.2). Catalysed by fumarate hydratase, class II: FOKN1_0817.
Step 6: Fumarate <=> Succinate. Quinone + Succinate <=> Hydroquinone + Fumarate (R02164, EC 1.3.5.1). Catalysed by succinate dehydrogenase flavoprotein subunit: FOKN1_2138; succinate dehydrogenase iron-sulfur subunit: FOKN1_2137; succinate dehydrogenase cytochrome b subunit: FOKN1_2140; succinate dehydrogenase membrane anchor subunit: FOKN1_2139.
Step 7: Succinate <=> Succinyl-CoA. ATP + Succinate + CoA <=> ADP + Orthophosphate + Succinyl-CoA (R00405, EC 6.2.1.5). Catalysed by succinyl-CoA synthetase alpha subunit: FOKN1_2638; succinyl-CoA synthetase beta subunit: FOKN1_2639.
Step 8: Succinyl-CoA <=> 2-Oxoglutarate. Reaction R01197. No gene is listed for this step.
Step 9: 2-Oxoglutarate <=> Isocitrate. Reaction R00267 (FOKN1_1658, FOKN1_1990), as in step 3 of module M00010.
Step 10: Isocitrate => cis-Aconitate. Reaction R01900 (FOKN1_1996), as in step 2 of module M00010.
Step 11: cis-Aconitate => Citrate. Reaction R01325 (FOKN1_1996), as in step 2 of module M00010.
Step 12: Citrate => (3S)-Citryl-CoA. Reaction R01322. No gene is listed for this step.
Step 13: (3S)-Citryl-CoA => Oxaloacetate + Acetyl-CoA. Reaction R00354. No gene is listed for this step.

Formaldehyde assimilation, serine pathway (module M00346, partly present)
Step 1: Glycine => L-Serine. 5,10-Methylenetetrahydrofolate + Glycine + H2O <=> Tetrahydrofolate + L-Serine (R00945, EC 2.1.2.1). Catalysed by glycine hydroxymethyltransferase: FOKN1_1181.
Step 2: L-Serine => Hydroxypyruvate. L-Serine + Glyoxylate <=> Hydroxypyruvate + Glycine (R00588, EC 2.6.1.45). Catalysed by alanine-glyoxylate transaminase / serine-glyoxylate transaminase / serine-pyruvate transaminase: FOKN1_1598.
Step 3: Hydroxypyruvate => D-Glycerate. D-Glycerate + NAD+ <=> Hydroxypyruvate + NADH + H+ (R01388, EC 1.1.1.29). Catalysed by glycerate dehydrogenase: FOKN1_0838.
Step 4: D-Glycerate => 2-Phospho-D-glycerate. D-Glycerate + ATP <=> 2-Phospho-D-glycerate + ADP (R08572, EC 2.7.1.165). Catalysed by glycerate 2-kinase: FOKN1_1567.
Step 5: 2-Phospho-D-glycerate <=> Phosphoenolpyruvate. Reaction R00658 (FOKN1_2056), as in step 9 of module M00001.
Step 6: Phosphoenolpyruvate => Oxaloacetate. Reaction R00345 (FOKN1_0976), as in step 3 of module M00173.
Step 7: Oxaloacetate <=> (S)-Malate. Reaction R00342. No gene is listed for this step.
Step 8: (S)-Malate => L-Malyl-CoA. Reaction R01256. No gene is listed for this step.
Step 9: L-Malyl-CoA <=> Glyoxylate. Reaction R00473. No gene is listed for this step.
Step 10: Glyoxylate => Glycine. Reaction R00588 (FOKN1_1598), as in step 2 of module M00346.

Serine biosynthesis, glycerate-3P => serine (module M00020, partly present)
Step 1: 3-Phospho-D-glycerate => 3-Phosphonooxypyruvate. 3-Phospho-D-glycerate + NAD+ <=> 3-Phosphonooxypyruvate + NADH + H+ (R01513, EC 1.1.1.95). Catalysed by D-3-phosphoglycerate dehydrogenase / 2-oxoglutarate reductase: FOKN1_2185.
Step 2: 3-Phosphonooxypyruvate => O-Phospho-L-serine. O-Phospho-L-serine + 2-Oxoglutarate <=> 3-Phosphonooxypyruvate + L-Glutamate (R04173, EC 2.6.1.52). Catalysed by phosphoserine aminotransferase: FOKN1_2186.
Step 3: O-Phospho-L-serine => L-Serine. Reaction R00582. No gene is listed for this step.

Further reactions
- Acetyl-CoA => Malonyl-CoA. ATP + Acetyl-CoA + HCO3- <=> ADP + Orthophosphate + Malonyl-CoA (R00742, EC 6.4.1.2). Catalysed by acetyl-CoA carboxylase, biotin carboxylase subunit: FOKN1_0801; acetyl-CoA carboxylase carboxyl transferase subunit alpha: FOKN1_2060; acetyl-CoA carboxylase carboxyl transferase subunit beta: FOKN1_1560; acetyl-CoA carboxylase biotin carboxyl carrier protein: FOKN1_0799.
- 3-Hydroxypropionyl-CoA => Propenoyl-CoA. 3-Hydroxypropionyl-CoA <=> Propenoyl-CoA + H2O (R03045, EC 4.2.1.17). Catalysed by 3-hydroxyacyl-CoA dehydrogenase / enoyl-CoA hydratase / 3-hydroxybutyryl-CoA epimerase: FOKN1_1854.
- Crotonoyl-CoA <=> (S)-3-Hydroxybutanoyl-CoA. (S)-3-Hydroxybutanoyl-CoA <=> Crotonoyl-CoA + H2O (R03026, EC 4.2.1.17). Catalysed by 3-hydroxyacyl-CoA dehydrogenase / enoyl-CoA hydratase / 3-hydroxybutyryl-CoA epimerase: FOKN1_1854.
- (S)-3-Hydroxybutanoyl-CoA <=> Acetoacetyl-CoA. (S)-3-Hydroxybutanoyl-CoA + NAD+ <=> Acetoacetyl-CoA + NADH + H+ (R01975, EC 1.1.1.35). Catalysed by 3-hydroxyacyl-CoA dehydrogenase / enoyl-CoA hydratase / 3-hydroxybutyryl-CoA epimerase: FOKN1_1854.
- Acetoacetyl-CoA <=> Acetyl-CoA. 2 Acetyl-CoA <=> CoA + Acetoacetyl-CoA (R00238, EC 2.3.1.9). Catalysed by acetyl-CoA C-acetyltransferase: FOKN1_1855.
- D-Ribulose 1,5-bisphosphate => 2-Phosphoglycolate + 3-Phospho-D-glycerate. D-Ribulose 1,5-bisphosphate + Oxygen <=> 3-Phospho-D-glycerate + 2-Phosphoglycolate (R03140, EC 4.1.1.39). Catalysed by ribulose-bisphosphate carboxylase large chain: FOKN1_0494, FOKN1_0708; ribulose-bisphosphate carboxylase small chain: FOKN1_0495, FOKN1_0677, FOKN1_0709.
- Glyoxylate + L-Glutamate => 2-Oxoglutarate + Glycine. Glycine + 2-Oxoglutarate <=> Glyoxylate + L-Glutamate (R00372, EC 2.6.1.44). Catalysed by alanine-glyoxylate transaminase / serine-glyoxylate transaminase / serine-pyruvate transaminase: FOKN1_1598.
- Glyoxylate => Glycine. L-Alanine + Glyoxylate <=> Pyruvate + Glycine (R00369, EC 2.6.1.44). Catalysed by alanine-glyoxylate transaminase / serine-glyoxylate transaminase / serine-pyruvate transaminase: FOKN1_1598.
- Acetate <=> Acetyl phosphate. ATP + Acetate <=> ADP + Acetyl phosphate (R00315, EC 2.7.2.1). Catalysed by acetate kinase: FOKN1_1727.
- Acetate => Acetyl-CoA. ATP + Acetate + CoA <=> AMP + Diphosphate + Acetyl-CoA (R00235, EC 6.2.1.1). Catalysed by acetyl-CoA synthetase: FOKN1_1758.
- 10-Formyltetrahydrofolate => 5,10-Methenyltetrahydrofolate. 5,10-Methenyltetrahydrofolate + H2O <=> 10-Formyltetrahydrofolate + H+ (R01655, EC 3.5.4.9). Catalysed by methylenetetrahydrofolate dehydrogenase (NADP+) / methenyltetrahydrofolate cyclohydrolase: FOKN1_1577.
- 5,10-Methenyltetrahydrofolate => 5,10-Methylenetetrahydrofolate. 5,10-Methylenetetrahydrofolate + NADP+ <=> 5,10-Methenyltetrahydrofolate + NADPH (R01220, EC 1.5.1.5). Catalysed by methylenetetrahydrofolate dehydrogenase (NADP+) / methenyltetrahydrofolate cyclohydrolase: FOKN1_1577.
- 5,10-Methylenetetrahydrofolate => 5-Methyltetrahydrofolate. 5-Methyltetrahydrofolate + NAD+ <=> 5,10-Methylenetetrahydrofolate + NADH + H+ (R07168, EC 1.5.1.54). Catalysed by methylenetetrahydrofolate reductase (NADH): FOKN1_2988.
- (S)-Malate <=> Pyruvate + CO2. (S)-Malate + NADP+ <=> Pyruvate + CO2 + NADPH + H+ (R00216, EC 1.1.1.40). Catalysed by malate dehydrogenase (oxaloacetate-decarboxylating)(NADP+): FOKN1_0065.
- L-Serine => O-Acetyl-L-serine. L-Serine + Acetyl-CoA <=> O-Acetyl-L-serine + CoA (R00586, EC 2.3.1.30). Catalysed by serine O-acetyltransferase: FOKN1_1226.
- D-Ribose 5-phosphate <=> 5-Phospho-alpha-D-ribose 1-diphosphate. ATP + D-Ribose 5-phosphate <=> AMP + 5-Phospho-alpha-D-ribose 1-diphosphate (R01049, EC 2.7.6.1). Catalysed by ribose-phosphate pyrophosphokinase: FOKN1_2623, FOKN1_2832.
- 2-Oxoglutarate <=> L-Glutamate. L-Glutamate + NADP+ + H2O <=> 2-Oxoglutarate + Ammonia + NADPH + H+ (R00248, EC 1.4.1.3). Catalysed by glutamate dehydrogenase (NAD(P)+): FOKN1_0416.
- 2-Oxoglutarate => Succinyl-CoA. 2-Oxoglutarate + CoA + NAD+ <=> Succinyl-CoA + CO2 + NADH + H+ (R08549, EC 1.2.1.105). Catalysed by 2-oxoglutarate dehydrogenase E1 component: FOKN1_1882; dihydrolipoyl dehydrogenase: FOKN1_1880, FOKN1_2561, FOKN1_3046; 2-oxoglutarate dehydrogenase E2 component (dihydrolipoamide succinyltransferase): FOKN1_1881.
- alpha-D-Glucose 6-phosphate <=> beta-D-Fructose 6-phosphate (R02740, EC 5.3.1.9). Catalysed by glucose-6-phosphate isomerase: FOKN1_0980.
- L-Serine => Ammonia + Pyruvate. L-Serine <=> Pyruvate + Ammonia (R00220, EC 4.3.1.19). Catalysed by threonine dehydratase: FOKN1_2919.
- Formaldehyde => Formate. S-Formylglutathione + H2O <=> Formate + Glutathione (R00527, EC 3.1.2.12). Catalysed by S-formylglutathione hydrolase: FOKN1_2000.
- Formaldehyde => Formate. S-(Hydroxymethyl)glutathione + NAD+ <=> S-Formylglutathione + NADH + H+ (R06983, EC 1.1.1.284). Catalysed by S-(hydroxymethyl)glutathione dehydrogenase / alcohol dehydrogenase: FOKN1_2001.

Modules complete in this genome
- Citrate cycle, first carbon oxidation, oxaloacetate => 2-oxoglutarate (M00010)
- Glycolysis, core module involving three-carbon compounds (M00002)
- PRPP biosynthesis, ribose-5P => PRPP (M00005)
- Pentose phosphate pathway, oxidative phase, glucose-6P => ribulose-5P (M00006)
- Glycolysis (Embden-Meyerhof pathway), glucose => pyruvate (M00001)
- Glycine cleavage system (M00621)
- Pyruvate oxidation, pyruvate => acetyl-CoA (M00307)
